One subsystem of C_ramosum (cdanielmachado/carveme_paper), a genome-scale metabolic model of an organism or community that the file does not name: 10 reactions.
The model file names no subsystems; reactions are grouped by the subsystem or pathway that their identifiers have in BiGG, VMH, KEGG or MetaCyc, so a group may be only a fragment of its pathway.

reaction | equation | compartment | EC | gene rule | PMID
Fatty acid  CoA ligase  Iso C140 | ATP + Coenzyme A + Fatty acid (Iso-C14:0) => AMP + Diphosphate + Iso C140 CoA | cytosol | - | - | -
1 acylglycerol 3 phosphate O acyltransferase | 0.1 Palmitoyl-CoA (n-C16:0CoA) + 0.03 Tetradecanoyl-CoA (n-C14:0CoA) + 0.01 1 Acyl sn glycerol 3 phsophate + 0.07 Iso C170 CoA + 0.17 Anteiso C170 CoA + 0.01 Iso C140 CoA + 0.2 Iso C150 CoA + 0.34 Anteiso C150 CoA + 0.05 Iso C160 CoA + 0.03 Stearyl CoA n C180CoA <=> Coenzyme A + 0.01 1 2 diacyl sn glycerol 3 phosphate | cytosol | - | - | -
Phosphatidic acid phosphatase | H2O + 0.01 1 2 diacyl sn glycerol 3 phosphate => Phosphate + 0.01 1 2 diacylglycerol | cytosol | - | - | -
UDP glucosyltransferase  diglucosyl | 2 UDPglucose + 0.01 1 2 diacylglycerol => 2 H+ + 2 UDP + 0.01 Diglucosyl 1 2 diacylglycerol | cytosol | - | - | -
Glycerol 3 phosphate O acyltransferase | Glycerol 3-phosphate + 0.1 Palmitoyl-CoA (n-C16:0CoA) + 0.03 Tetradecanoyl-CoA (n-C14:0CoA) + 0.07 Iso C170 CoA + 0.17 Anteiso C170 CoA + 0.01 Iso C140 CoA + 0.2 Iso C150 CoA + 0.34 Anteiso C150 CoA + 0.05 Iso C160 CoA + 0.03 Stearyl CoA n C180CoA => Coenzyme A + 0.01 1 Acyl sn glycerol 3 phsophate | cytosol | - | - | -
Fatty acid  CoA ligase  anteiso C150 | ATP + Coenzyme A + Fatty acid (Anteiso-C15:0) => AMP + Diphosphate + Anteiso C150 CoA | cytosol | - | - | -
Fatty acid  CoA ligase  Iso C150 | ATP + Coenzyme A + Fatty acid (Iso-C15:0) => AMP + Diphosphate + Iso C150 CoA | cytosol | - | - | -
Fatty acid  CoA ligase  Iso C160 | ATP + Coenzyme A + Fatty acid (iso-C16:0) => AMP + Diphosphate + Iso C160 CoA | cytosol | - | - | -
Fatty acid  CoA ligase  anteiso C170 | ATP + Coenzyme A + Fatty acid (Anteiso-C17:0) => AMP + Diphosphate + Anteiso C170 CoA | cytosol | - | - | -
Fatty acid  CoA ligase  Iso C170 | ATP + Coenzyme A + Fatty acid (Iso-C17:0) => AMP + Diphosphate + Iso C170 CoA | cytosol | - | - | -

Subsystem: Lipids